Tyrosine metabolism in Escherichia coli KTE161
Subsystem of AGORA2 Escherichia coli KTE161, a genome-scale metabolic model of Escherichia coli KTE161, version 2.01. It holds 10 reactions and 19 genes.

reaction | equation | compartment | EC | gene rule | PMID
34DHOXPEGOX: 3, 4-Dihydroxyphenylethyleneglycol:NAD+ Oxidoreductase | 3,4-Dihydroxymandelaldehyde + H+ + NADH <=> 3,4-Dihydroxyphenylethyleneglycol + NAD+ | cytosol | 1.1.1.1 | WP_001058802.1 or A31G_RS05580 or A31G_RS14165 or A31G_RS26020 or WP_000741518.1 or WP_000061766.1 or A31G_RS17755 or A31G_RS06820 | -
L_AROND: Arogenate dehydrogenase (NAD+) | L-Arogenate + NAD+ <=> CO2 + NADH + L-tyrosine | cytosol | 1.3.1.43 | 1182733.3.8_10_23.peg | -
2IMZS: 2-iminoacetate synthase | S-Adenosyl-L-methionine + NADPH + L-tyrosine <=> 5-Deoxyadenosine + H+ + Iminoglycine + L-methionine + NADP+ + p-Cresol | cytosol | - | 1182733.3.1573.peg | -
TYRTA: Tyrosine Transaminase | 2-Oxoglutarate + L-tyrosine <=> 3-(4-hydroxyphenyl)pyruvate + L-glutamate | cytosol | 2.6.1.1, 2.6.1.5, 2.6.1.57, 2.6.1.9 | 1182733.3.1644_16.peg or 1182733.3.2344_21.peg or 1182733.3.3189_21.peg or 1182733.3.4389_20.peg | -
34HPPOR: 4-Hydroxyphenylpyruvate:Oxygen Oxidoreductase | 3-(4-hydroxyphenyl)pyruvate + O2 => CO2 + homogentisate | cytosol | 1.13.11.27 | A31G_RS14455 or A31G_RS14455 | -
MPTI: 3-Maleylpyruvate cis-trans-isomerase | Maleylpyruvate <=> 3-Fumarylpyruvate | cytosol | - | WP_000861334.1 | -
PPND: prephenate dehydrogenase | NAD+ + Prephenate => 3-(4-hydroxyphenyl)pyruvate + CO2 + NADH | cytosol | 1.3.1.12 | 1182733.3.8_10_23.peg | -
PPND2: PrephenateNADP+ oxidoreductase(decarboxylating) | NADP+ + Prephenate => 3-(4-hydroxyphenyl)pyruvate + CO2 + NADPH | cytosol | 1.3.1.13 | A31G_RS22850 | -
PTPT: ATP:[protein]-L-tyrosine O-phosphotransferase (receptor-type) | ATP + H+ + Protein tyrosine <=> Protein Tyrosine Phosphate + ADP | cytosol | - | WP_000236931.1 | -
TYROXDAc: Tyramine:Oxygen Oxidoreductase (Deaminating) (Flavin-Containing) (Cytosol) | H2O + O2 + Tyramine => (4-hydroxyphenyl)acetaldehyde + Hydrogen peroxide + Ammonium | cytosol | 1.4.3.21, 1.4.3.4, 1.4.9.2, 1.4.99.4 | A31G_RS06020 | -

Genes: 1182733.3.1573.peg, WP_001058802.1, A31G_RS05580, A31G_RS14165, A31G_RS26020, WP_000741518.1, WP_000061766.1, A31G_RS17755, A31G_RS06820, A31G_RS14455, 1182733.3.8_10_23.peg, WP_000861334.1, A31G_RS22850, WP_000236931.1, A31G_RS06020, 1182733.3.1644_16.peg, 1182733.3.2344_21.peg, 1182733.3.3189_21.peg, 1182733.3.4389_20.peg